Biosynthesis of vancomycin group antibiotics in Maricaulis maris (strain MCS10)
Subsystem of Path2Models BMID000000141864, a genome-scale metabolic model of Maricaulis maris (strain MCS10). It holds 1 reaction and 2 genes.
The model assigns no subsystems; reactions are grouped by the KEGG pathway of their KEGG reaction, so a group may be only a fragment of its pathway. Arrows are two-way because the pipeline did not curate directions.

1. dTDPglucose 4,6-hydro-lyase (MNXR5009_i), EC 4.2.1.46
   H2O + dTDP-4-dehydro-6-deoxy-alpha-D-glucose <=> dTDP-alpha-D-glucose  (intracellular)
   Genes: Mmar10_2456 or MetaCyc_GHNB_2507_MONOMER